Riboflavin metabolism in an organism or community that the file does not name
Subsystem of 2014_05_13_model (marichards/methanococcus), a genome-scale metabolic model of an organism or community that the file does not name. It holds 9 reactions and 4 genes.
The model file names no subsystems; reactions are grouped by the subsystem or pathway that their identifiers have in BiGG, VMH, KEGG or MetaCyc, so a group may be only a fragment of its pathway.

- NADP + 5-Amino-6-5-phosphoribitylaminouracil ⇌ H + NADPH + 5-Amino-6-5-phosphoribosylaminouracil in the cytosol. 5-amino-6-(5-phosphoribitylamino)uracil:NADP+ 1'-oxidoreductase (EC 1.1.1.193), encoded by mmp1348.
- D-Ribulose5-phosphate → H + Formate + 3-4-dihydroxy-2-butanone4-phosphate in the cytosol. 3,4-Dihydroxy-2-butanone 4-phosphate synthase (EC 4.1.99.12), encoded by mmp0183.
- 4-1-D-Ribitylamino-5-aminouracil + 3-4-dihydroxy-2-butanone4-phosphate ⇌ H + 2 H2O + Phosphate + 6-7-Dimethyl-8-1-D-ribityllumazine in the cytosol. 6,7-Dimethyl-8-(1-D-ribityl)lumazine:6,7-dimethyl-8-(1-D-ribityl) (EC 2.5.1.78), encoded by mmp0050.
- 2 6-7-Dimethyl-8-1-D-ribityllumazine → 4-1-D-Ribitylamino-5-aminouracil + Riboflavin in the cytosol. 6,7-Dimethyl-8-(1-D-ribityl)lumazine:6,7-dimethyl-8-(1-D-ribityl) (EC 2.5.1.9), encoded by mmp0180.
- Riboflavin + ATP → ADP + FMN in the cytosol. ATP:riboflavin 5'-phosphotransferase (EC 2.7.1.26), no gene assigned.
- ATP + FMN → PPi + FAD in the cytosol. ATP:FMN adenylyltransferase (EC 2.7.7.2), no gene assigned.
- 3 H2O + GTP → H + Formate + PPi + 2_5-Diamino-6-5'-phosphoribosylamino-4-pyrimidineone in the cytosol. GTP 7,8-8,9-dihydrolase (pyrophosphate-forming) (EC 3.5.4.25), encoded by mmp0183.
- H + H2O + 2_5-Diamino-6-5'-phosphoribosylamino-4-pyrimidineone → NH3 + 5-Amino-6-5-phosphoribosylaminouracil in the cytosol. 2,5-Diamino-6-hydroxy-4-(5-phosphoribosylamino)-pyrimidine (EC 3.5.4.26), encoded by mmp1348.
- H2O + 5-Amino-6-5-phosphoribitylaminouracil → H + Phosphate + 4-1-D-Ribitylamino-5-aminouracil in the cytosol. pyrimidine phosphatase (EC 3.1.3.-, 3.1.3.104), no gene assigned.